AGORA2 Clostridium botulinum E3 str Alaska E43: Peptide metabolism
Organism: Clostridium botulinum E3 str Alaska E43
19 reactions and 7 genes.

1. alpha-amino acid:NAD+ oxidoreductase (deaminating)
   alpha-Amino acid + H2O + NAD+ ⇌ 2-Oxocarboxylate + NADH + Ammonium  (cytosol)
   Genes: WP_012451832.1

2. Hydrolysis of L-alanyl-L-aspartate, EC 3.4.11.23
   L-alanyl-L-aspartate + H2O ⇌ L-alanine + L-aspartate  (cytosol)
   Genes: (CLH_RS06250 or CLH_RS01250 or WP_012423746.1) or CLH_RS00655 or CLH_RS02620 or CLH_RS01400

3. Hydrolysis of L-alanyl-L-glutamine, EC 3.4.11.23
   L-alanyl-L-glutamine + H2O ⇌ L-alanine + L-glutamine  (cytosol)
   Genes: (CLH_RS01250 or WP_012423746.1 or CLH_RS06250) or CLH_RS00655 or CLH_RS02620 or CLH_RS01400

4. Hydrolysis of L-alanyl-L-glutamate, EC 3.4.11.23
   L-alanyl-L-glutamate + H2O ⇌ L-alanine + L-glutamate  (cytosol)
   Genes: (WP_012423746.1 or CLH_RS01250 or CLH_RS06250) or CLH_RS00655 or CLH_RS02620 or CLH_RS01400

5. Hydrolysis of L-alanylglycine, EC 3.4.11.23
   L-alanylglycine + H2O ⇌ L-alanine + Glycine  (cytosol)
   Genes: (CLH_RS01250 or WP_012423746.1 or CLH_RS06250) or CLH_RS00655 or CLH_RS02620 or CLH_RS01400

6. Hydrolysis of L-alanyl-L-histidine, EC 3.4.11.23
   L-alanyl-L-histidine + H2O ⇌ L-alanine + L-histidine  (cytosol)
   Genes: (CLH_RS06250 or WP_012423746.1 or CLH_RS01250) or CLH_RS00655 or CLH_RS02620 or CLH_RS01400

7. Hydrolysis of L-alanyl-L-leucine, EC 3.4.11.23
   L-alanyl-L-leucine + H2O ⇌ L-alanine + L-leucine  (cytosol)
   Genes: (CLH_RS06250 or CLH_RS01250 or WP_012423746.1) or CLH_RS00655 or CLH_RS02620 or CLH_RS01400

8. Hydrolysis of L-alanyl-L-threonine, EC 3.4.11.23
   L-alanyl-L-threonine + H2O ⇌ L-alanine + L-threonine  (cytosol)
   Genes: (CLH_RS01250 or WP_012423746.1 or CLH_RS06250) or CLH_RS00655 or CLH_RS02620 or CLH_RS01400

9. Hydrolysis of L-methionyl-L-alanine, EC 3.4.11.23
   H2O + L-methionyl-L-alanine ⇌ L-alanine + L-methionine  (cytosol)
   Genes: (CLH_RS06250 or CLH_RS01250 or WP_012423746.1) or CLH_RS00655 or CLH_RS02620 or CLH_RS01400

10. Hydrolysis of Glycyl-L-methionine, EC 3.4.11.23
   Glycyl-L-methionine + H2O ⇌ Glycine + L-methionine  (cytosol)
   Genes: (CLH_RS06250 or CLH_RS01250 or WP_012423746.1) or CLH_RS00655 or CLH_RS02620 or CLH_RS01400

11. Hydrolysis of Glycyl-L-asparagine, EC 3.4.11.23
   Glycyl-L-asparagine + H2O ⇌ L-asparagine + Glycine  (cytosol)
   Genes: (CLH_RS01250 or WP_012423746.1 or CLH_RS06250) or CLH_RS00655 or CLH_RS02620 or CLH_RS01400

12. Hydrolysis of Glycyl-L-aspartate, EC 3.4.11.23
   Glycyl-L-aspartate + H2O ⇌ L-aspartate + Glycine  (cytosol)
   Genes: (CLH_RS06250 or WP_012423746.1 or CLH_RS01250) or CLH_RS00655 or CLH_RS02620 or CLH_RS01400

13. Hydrolysis of Glycyl-L-glutamine, EC 3.4.11.23
   Glycyl-L-glutamine + H2O ⇌ L-glutamine + Glycine  (cytosol)
   Genes: (CLH_RS06250 or CLH_RS01250 or WP_012423746.1) or CLH_RS00655 or CLH_RS02620 or CLH_RS01400

14. Hydrolysis of Glycyl-L-glutamate, EC 3.4.11.23
   Glycyl-L-glutamate + H2O ⇌ L-glutamate + Glycine  (cytosol)
   Genes: (CLH_RS06250 or WP_012423746.1 or CLH_RS01250) or CLH_RS00655 or CLH_RS02620 or CLH_RS01400

15. Hydrolysis of Glycylleucine, EC 3.4.11.2
   Glycylleucine + H2O ⇌ Glycine + L-leucine  (cytosol)
   Genes: (WP_012423746.1 or CLH_RS01250 or CLH_RS06250) or CLH_RS00655 or CLH_RS02620 or CLH_RS01400

16. Hydrolysis of Glycylphenylalanine, EC 3.4.11.2
   Glycylphenylalanine + H2O ⇌ Glycine + L-phenylalanine  (cytosol)
   Genes: (WP_012423746.1 or CLH_RS01250 or CLH_RS06250) or CLH_RS00655 or CLH_RS02620 or CLH_RS01400

17. Hydrolysis of Prolylglycine, EC 3.4.13.18
   Glycylproline + H2O ⇌ Glycine + L-proline  (cytosol)
   Genes: (WP_012423746.1 or CLH_RS01250 or CLH_RS06250) or CLH_RS00655 or CLH_RS02620 or CLH_RS01400

18. Hydrolysis of Glycyl-L-tyrosine, EC 3.4.11.23
   Glycyl-L-tyrosine + H2O ⇌ Glycine + L-tyrosine  (cytosol)
   Genes: (CLH_RS06250 or WP_012423746.1 or CLH_RS01250) or CLH_RS00655 or CLH_RS02620 or CLH_RS01400

19. Gly-Cys aminopeptidase
   Gly-Cys + H2O → L-cysteine + Glycine  (cytosol)
   Genes: (CLH_RS06250 or WP_012423746.1 or CLH_RS01250) or CLH_RS00655 or CLH_RS02620 or CLH_RS01400